# De Novo Triacylglycerol Biosynthesis TG(24:0/18:2(9Z,12Z)/24:1(15Z)) (SMP0020395, PW021270)

Organism: Homo sapiens
Category: Metabolic

## Description
A triglyceride (TG, triacylglycerol, TAG, or triacylglyceride) is an ester derived from glycerol and three fatty acids. Triglycerides are the main constituents of body fat in humans and other animals, as well as vegetable fat. They are also present in the blood to enable the bidirectional transference of adipose fat and blood glucose from the liver, and are a major component of human skin oils. (Wikipedia) De novo biosynthesis of triglycerides is also known as the phosphatidic acid pathway, and it is mainly associated with the liver and adipose tissue. All membrane-localized enzymes are coloured dark green in the image. First, dihydroxyacetone phosphate (or glycerone phosphate) from glycolysis is used by the cytosolic enzyme glycerol-3-phosphate dehydrogenase [NAD(+)] to synthesize sn-glycerol 3-phosphate. Second, the mitochondrial outer membrane enzyme glycerol-3-phosphate acyltransferase esterifies an acyl-group to the sn-1 position of sn-glycerol 3-phosphate to form 1-acyl-sn-glycerol 3-phosphate (lysophosphatidic acid or LPA). The next three steps are localized to the endoplasmic reticulum membrane. The enzyme 1-acyl-sn-glycerol-3-phosphate acyltransferase converts LPA into phosphatidic acid (1,2-diacyl-sn-glycerol 3-phosphate) by esterifying an acyl-group to the sn-2 position of the glycerol backbone. Next, magnesium-dependent phosphatidate phosphatase catalyzes the conversion of phosphatidic acid into diacylglycerol. Last, the enzyme diacylglycerol O-acyltransferase synthesizes triacylglycerol from diacylglycerol and a fatty acyl-CoA.

## Reactions
1. NADH + Dihydroxyacetone phosphate + Hydrogen Ion => NAD + Glycerol 3-phosphate; catalyst: Glycerol-3-phosphate dehydrogenase [NAD(+)], cytoplasmic (GPD1)
2. Tetracosanoyl-CoA + Glycerol 3-phosphate => Coenzyme A + LPA(24:0/0:0); catalyst: Glycerol-3-phosphate acyltransferase 1, mitochondrial (GPAM)
3. Linoleoyl-CoA + LPA(24:0/0:0) => Coenzyme A + PA(24:0/18:2(9Z,12Z)); catalyst: 1-acyl-sn-glycerol-3-phosphate acyltransferase alpha (AGPAT1)
4. Water + PA(24:0/18:2(9Z,12Z)) => DG(24:0/18:2(9Z,12Z)/0:0) + Phosphate; catalyst: Phosphatidate phosphatase LPIN1 (LPIN1)
5. DG(24:0/18:2(9Z,12Z)/0:0) + Nervonoyl-CoA => Coenzyme A + TG(24:0/18:2(9Z,12Z)/24:1(15Z)); catalyst: Diacylglycerol O-acyltransferase 1 (DGAT1)

## Linked pathways
Glycolysis via Dihydroxyacetone phosphate

## Proteins
Glycerol-3-phosphate acyltransferase 1, mitochondrial (GPAM, Q9HCL2); Glycerol-3-phosphate dehydrogenase [NAD(+)], cytoplasmic (GPD1, P21695); 1-acyl-sn-glycerol-3-phosphate acyltransferase alpha (AGPAT1, Q99943); Diacylglycerol O-acyltransferase 1 (DGAT1, O75907); Phosphatidate phosphatase LPIN1 (LPIN1, Q14693)

## Metabolites
Coenzyme A; DG(24:0/18:2(9Z,12Z)/0:0); Dihydroxyacetone phosphate; Glycerol 3-phosphate; Hydrogen Ion; LPA(24:0/0:0); Linoleoyl-CoA; NAD; NADH; Nervonoyl-CoA; PA(24:0/18:2(9Z,12Z)); Phosphate; TG(24:0/18:2(9Z,12Z)/24:1(15Z)); Tetracosanoyl-CoA; Water

## References
PMID 18238778, PMID 21873652, PMID 16214399, PMID 8944226, PMID 24549054, PMID 7772607, PMID 14702039, PMID 17974005